Glycerophospholipid metabolism in Streptococcus pneumoniae GA14798
Subsystem of AGORA2 Streptococcus pneumoniae GA14798, a genome-scale metabolic model of Streptococcus pneumoniae GA14798, version 2.01. It holds 123 reactions and 16 genes.

- 14-methyl-hexa-decanoyl-ACP + CoA <=> acyl carrier protein + fa12coa,Anteiso-C17:0 CoA Anteisoheptadecanoyl-CoA in the cytosol. 14-methyl-hexa-decanoyl-ACP[acyl-carrier-protein] transferase (EC 2.3.1.180), encoded by SPAR37_RS05340.
- 2-methylbutanoyl-CoA(4-) + acyl carrier protein <=> 2-methylbutanoyl-ACP,2-methylbutyryl-ACP + CoA in the cytosol. 2-methylbutanoyl-CoA[acyl-carrier-protein] transferase (EC 2.3.1.180), encoded by SPAR37_RS05340.
- 12-methyl-tetra-decanoyl-ACP + CoA <=> acyl carrier protein + fa4coa,Anteiso-C15:0 CoA Anteisopentadecanoyl-CoA in the cytosol. 12-methyl-tetra-decanoyl-ACP[acyl-carrier-protein] transferase (EC 2.3.1.180), encoded by SPAR37_RS05340.
- acyl carrier protein + isobutyryl-CoA(4-) <=> 2-methylpropionyl-ACP,isobutyryl-ACP + CoA in the cytosol. 2-methylpropionyl-CoA[acyl-carrier-protein] transferase (EC 2.3.1.180), encoded by SPAR37_RS05340.
- 14-methyl-pentadecanoyl-ACP + CoA <=> acyl carrier protein + fa6coa,Iso-C16:0 CoA Isohexadecanoyl-CoA in the cytosol. 14-methyl-pentadecanoyl-ACP[acyl-carrier-protein] transferase (EC 2.3.1.180), encoded by SPAR37_RS05340.
- 15-methyl-hexa-decanoyl-ACP + CoA <=> acyl carrier protein + fa11coa, Iso-C17:0 CoA Isoheptadecanoyl-CoA in the cytosol. 15-methyl-hexa-decanoyl-ACP[acyl-carrier-protein] transferase (EC 2.3.1.180), encoded by SPAR37_RS05340.
- 13-methyl-tetra-decanoyl-ACP + CoA <=> acyl carrier protein + fa3coa,Iso-C15:0 CoA Isopentadecanoyl-CoA in the cytosol. 13-methyl-tetra-decanoyl-ACP[acyl-carrier-protein] transferase (EC 2.3.1.180), encoded by SPAR37_RS05340.
- 12-methyl-tridecanoyl-ACP + CoA <=> acyl carrier protein + fa1coa,Iso-C14:0 CoA Isotetradecanoyl-CoA in the cytosol. 12-methyl-tridecanoyl-ACP[acyl-carrier-protein] transferase (EC 2.3.1.180), encoded by SPAR37_RS05340.
- acyl carrier protein + Isovaleryl-CoA <=> 3-methylbutanoyl-ACP,isovaleryl-ACP + CoA in the cytosol. 3-methylbutanoyl-CoA[acyl-carrier-protein] transferase (EC 2.3.1.180), encoded by SPAR37_RS05340.
- CoA + Palmitoyl-ACP (n-C16:0ACP) <=> acyl carrier protein + Palmitoyl-CoA (n-C16:0CoA) in the cytosol. hexadecanoyl-ACP[acyl-carrier-protein] transferase (EC 2.3.1.180), encoded by SPAR37_RS05340.
- CoA + Octadecanoyl-ACP (n-C18:0ACP) <=> acyl carrier protein + Stearoyl-CoA (n-C18:0CoA) in the cytosol. stearyl-ACP[acyl-carrier-protein] transferase (EC 2.3.1.180), encoded by SPAR37_RS05340.
- CoA + Myristoyl-ACP (n-C14:0ACP) <=> acyl carrier protein + Tetradecanoyl-CoA (n-C14:0CoA) in the cytosol. tetradecanoyl-ACP[acyl-carrier-protein] transferase (EC 2.3.1.180), encoded by SPAR37_RS05340.
- 1-tetradecanoyl-sn-glycerol 3-phosphate + Tetradecanoyl-CoA (n-C14:0CoA) => CoA + 1,2-ditetradecanoyl-sn-glycerol 3-phosphate in the cytosol. myristoyl-1-acylglycerol-3-phosphate O-acyltransferase (EC 2.3.1.51), encoded by SPAR37_RS10630.
- CTP + H+ + 1,2-ditetradecanoyl-sn-glycerol 3-phosphate => CDP-1,2-ditetradecanoylglycerol + Diphosphate in the cytosol. CDP-diacylglycerol synthetase (n-C14:0) (EC 2.7.7.41), encoded by SPAR37_RS04630.
- CDP-1,2-ditetradecanoylglycerol + Glycerol 3-phosphate => CMP + H+ + Phosphatidylglycerophosphate (ditetradecanoyl, n-C14:0) in the cytosol. Phosphatidylglycerol synthase (n-C14:0) (EC 2.7.8.5), encoded by SPAR37_RS13865.
- H2O + Phosphatidylglycerophosphate (ditetradecanoyl, n-C14:0) => Phosphatidylglycerol (ditetradecanoyl, n-C14:0) + phosphate in the cytosol. phosphatidylglycerol phosphate phosphatase (n-C14:0) (EC 3.1.3.27), encoded by SPAR37_RS12135.
- 2 Phosphatidylglycerol (ditetradecanoyl, n-C14:0) <=> cardiolipin (tetratetradecanoyl, n-C14:0) + Glycerol in the cytosol. myristoyl-cardiolipin synthase (EC 2.7.8.-), encoded by SPAR37_RS04320.
- 2 Phosphatidylglycerol (dihexadecanoyl, n-C16:0) <=> cardiolipin (tetrahexadecanoyl, n-C16:0) + Glycerol in the cytosol. palmitoyl-cardiolipin synthase (EC 2.7.8.-), encoded by SPAR37_RS04320.
- 2 Phosphatidylglycerol (dioctadecanoyl, n-C18:0) <=> cardiolipin (tetraoctadecanoyl, n-C18:0) + Glycerol in the cytosol. stearoyl-cardiolipin synthase (EC 2.7.8.-), encoded by SPAR37_RS04320.
- 2 Phosphatidylglycerol (12-methyl-tetradecanoyl, anteiso-C15) <=> cardiolipin (12-methyl-tetradecanoyl, anteiso-C15) + Glycerol in the cytosol. anteisopentadecanoyl-cardiolipin synthase (EC 2.7.8.-), encoded by SPAR37_RS04320.
- 2 Phosphatidylglycerol (14-methyl-hexadecanoyl, anteiso-C17) <=> cardiolipin (14-methyl-hexadecanoyl, anteiso-C17) + Glycerol in the cytosol. anteisoheptadecanoyl-cardiolipin synthase (EC 2.7.8.-), encoded by SPAR37_RS04320.
- 2 Phosphatidylglycerol (12-methyltridecanoyl, iso-C14) <=> cardiolipin (12-methyl-tridecanoyl, iso-C14) + Glycerol in the cytosol. isotetradecanoyl-cardiolipin synthase (EC 2.7.8.-), encoded by SPAR37_RS04320.
- 2 Phosphatidylglycerol (13-methyltetradecanoyl, iso-C15) <=> cardiolipin (13-methyl-tetradecanoyl, iso-C15) + Glycerol in the cytosol. isopentadecanoyl-cardiolipin synthase (EC 2.7.8.-), encoded by SPAR37_RS04320.
- 2 Phosphatidylglycerol (14-methylpentadecanoyl, iso-C16) <=> cardiolipin (14-methyl-pentadecanoyl, iso-C16) + Glycerol in the cytosol. isohexadecanoyl-cardiolipin synthase (EC 2.7.8.-), encoded by SPAR37_RS04320.
- 2 Phosphatidylglycerol (15-methyl-hexadecanoyl, iso-C17) <=> cardiolipin (15-methyl-hexadecanoyl, iso-C17) + Glycerol in the cytosol. isoheptadecanoyl-cardiolipin synthase (EC 2.7.8.-), encoded by SPAR37_RS04320.
- Glycerol + NAD+ => glycerone + H+ + NADH in the cytosol. Glycerol dehydrogenase (EC 1.1.1.6), encoded by SPAR37_RS04590.
- ATP + Glycerol => ADP + Glycerol 3-phosphate + H+ in the cytosol. Glycerol Kinase (EC 2.7.1.30), encoded by SPAR37_RS13680.
- Dodecanoyl-ACP (n-C12:0ACP) + Glycerol 3-phosphate => 1-acyl-sn-glycerol 3-phosphate(2-) + acyl carrier protein in the cytosol. glycerol-3-phosphate acyltransferase (C12:0) (EC 2.3.1.15), encoded by SPAR37_RS03525 and SPAR37_RS06780.
- 1-acyl-sn-glycerol 3-phosphate(2-) + Dodecanoyl-ACP (n-C12:0ACP) => acyl carrier protein + 1,2-didodecanoyl-sn-glycerol 3-phosphate in the cytosol. 1-tetradecanoyl-sn-glycerol 3-phosphate O-acyltransferase (n-C12:0) (EC 2.3.1.51), encoded by SPAR37_RS10630.
- CTP + H+ + 1,2-didodecanoyl-sn-glycerol 3-phosphate => CDP-1,2-didodecanoylglycerol + Diphosphate in the cytosol. CDP-diacylglycerol synthetase (n-C12:0) (EC 2.7.7.41), encoded by SPAR37_RS04630.
- CDP-1,2-didodecanoylglycerol + Glycerol 3-phosphate => CMP + H+ + Phosphatidylglycerophosphate (didodecanoyl, n-C12:0) in the cytosol. Phosphatidylglycerol synthase (n-C12:0) (EC 2.7.8.5), encoded by SPAR37_RS13865.
- H2O + Phosphatidylglycerophosphate (didodecanoyl, n-C12:0) => Phosphatidylglycerol (didodecanoyl, n-C12:0) + phosphate in the cytosol. phosphatidylglycerol phosphate phosphatase (n-C14:0) (EC 3.1.3.27), encoded by SPAR37_RS12135.
- Glycerol 3-phosphate + Myristoyl-ACP (n-C14:0ACP) => 1-tetradecanoyl-sn-glycerol 3-phosphate + acyl carrier protein in the cytosol. glycerol-3-phosphate acyltransferase (C14:0) (EC 2.3.1.15), encoded by SPAR37_RS03525 and SPAR37_RS06780.
- 1-tetradecanoyl-sn-glycerol 3-phosphate + Myristoyl-ACP (n-C14:0ACP) => acyl carrier protein + 1,2-ditetradecanoyl-sn-glycerol 3-phosphate in the cytosol. 1-tetradecanoyl-sn-glycerol 3-phosphate O-acyltransferase (n-C14:0) (EC 2.3.1.51), encoded by SPAR37_RS10630.
- Glycerol 3-phosphate + cis-tetradec-7-enoyl-[acyl-carrier protein] (n-C14:1) => 1-tetradec-7-enoyl-sn-glycerol 3-phosphate + acyl carrier protein in the cytosol. glycerol-3-phosphate acyltransferase (C14:1) (EC 2.3.1.15), encoded by SPAR37_RS06780 and SPAR37_RS03525.
- 1-tetradec-7-enoyl-sn-glycerol 3-phosphate + cis-tetradec-7-enoyl-[acyl-carrier protein] (n-C14:1) => acyl carrier protein + 1,2-ditetradec-7-enoyl-sn-glycerol 3-phosphate in the cytosol. 1-tetradec-7-enoyl-sn-glycerol 3-phosphate O-acyltransferase (n-C14:1) (EC 2.3.1.51), encoded by SPAR37_RS10630.
- CTP + H+ + 1,2-ditetradec-7-enoyl-sn-glycerol 3-phosphate => CDP-1,2-ditetradec-7-enoylglycerol + Diphosphate in the cytosol. CDP-diacylglycerol synthetase (n-C14:1) (EC 2.7.7.41), encoded by SPAR37_RS04630.
- CDP-1,2-ditetradec-7-enoylglycerol + Glycerol 3-phosphate => CMP + H+ + Phosphatidylglycerophosphate (ditetradec-7-enoyl, n-C14:1) in the cytosol. Phosphatidylglycerol synthase (n-C14:1) (EC 2.7.8.5), encoded by SPAR37_RS13865.
- H2O + Phosphatidylglycerophosphate (ditetradec-7-enoyl, n-C14:1) => Phosphatidylglycerol (ditetradec-7-enoyl, n-C14:1) + phosphate in the cytosol. phosphatidylglycerol phosphate phosphatase (n-C14:1) (EC 3.1.3.27), encoded by SPAR37_RS12135.
- Glycerol 3-phosphate + Palmitoyl-ACP (n-C16:0ACP) => 1-hexadecanoyl-sn-glycerol 3-phosphate + acyl carrier protein in the cytosol. glycerol-3-phosphate acyltransferase (C16:0) (EC 2.3.1.15), encoded by SPAR37_RS06780 and SPAR37_RS03525.
- 1-hexadecanoyl-sn-glycerol 3-phosphate + Palmitoyl-CoA (n-C16:0CoA) => CoA + 1,2-dihexadecanoyl-sn-glycerol 3-phosphate in the cytosol. palmitoyl-1-acylglycerol-3-phosphate O-acyltransferase (EC 2.3.1.51), encoded by SPAR37_RS10630.
- CTP + H+ + 1,2-dihexadecanoyl-sn-glycerol 3-phosphate => CDP-1,2-dihexadecanoylglycerol + Diphosphate in the cytosol. CDP-diacylglycerol synthetase (n-C16:0) (EC 2.7.7.41), encoded by SPAR37_RS04630.
- CDP-1,2-dihexadecanoylglycerol + Glycerol 3-phosphate => CMP + H+ + Phosphatidylglycerophosphate (dihexadecanoyl, n-C16:0) in the cytosol. Phosphatidylglycerol synthase (n-C16:0) (EC 2.7.8.5), encoded by SPAR37_RS13865.
- H2O + Phosphatidylglycerophosphate (dihexadecanoyl, n-C16:0) => Phosphatidylglycerol (dihexadecanoyl, n-C16:0) + phosphate in the cytosol. phosphatidylglycerol phosphate phosphatase (n-C16:0) (EC 3.1.3.27), encoded by SPAR37_RS12135.
- 1-hexadecanoyl-sn-glycerol 3-phosphate + Palmitoyl-ACP (n-C16:0ACP) => acyl carrier protein + 1,2-dihexadecanoyl-sn-glycerol 3-phosphate in the cytosol. 1-hexadecanoyl-sn-glycerol 3-phosphate O-acyltransferase (n-C16:0) (EC 2.3.1.51), encoded by SPAR37_RS10630.
- Glycerol 3-phosphate + cis-hexadec-9-enoyl-[acyl-carrier protein] (n-C16:1) => 1-hexadec-9-enoyl-sn-glycerol 3-phosphate + acyl carrier protein in the cytosol. glycerol-3-phosphate acyltransferase (C16:1) (EC 2.3.1.15), encoded by SPAR37_RS03525 and SPAR37_RS06780.
- 1-hexadec-9-enoyl-sn-glycerol 3-phosphate + cis-hexadec-9-enoyl-[acyl-carrier protein] (n-C16:1) => acyl carrier protein + 1,2-dihexadec-9-enoyl-sn-glycerol 3-phosphate in the cytosol. 1-hexadec-7-enoyl-sn-glycerol 3-phosphate O-acyltransferase (n-C16:1) (EC 2.3.1.51), encoded by SPAR37_RS10630.
- CTP + H+ + 1,2-dihexadec-9-enoyl-sn-glycerol 3-phosphate => CDP-1,2-dihexadec-9-enoylglycerol + Diphosphate in the cytosol. CDP-diacylglycerol synthetase (n-C16:1) (EC 2.7.7.41), encoded by SPAR37_RS04630.
- CDP-1,2-dihexadec-9-enoylglycerol + Glycerol 3-phosphate => CMP + H+ + Phosphatidylglycerophosphate (dihexadec-9-enoyl, n-C16:1) in the cytosol. Phosphatidylglycerol synthase (n-C16:1) (EC 2.7.8.5), encoded by SPAR37_RS13865.
- H2O + Phosphatidylglycerophosphate (dihexadec-9-enoyl, n-C16:1) => Phosphatidylglycerol (dihexadec-9-enoyl, n-C16:1) + phosphate in the cytosol. phosphatidylglycerol phosphate phosphatase (n-C16:1) (EC 3.1.3.27), encoded by SPAR37_RS12135.
- Glycerol 3-phosphate + Octadecanoyl-ACP (n-C18:0ACP) => 1-octadecanoyl-sn-glycerol 3-phosphate + acyl carrier protein in the cytosol. glycerol-3-phosphate acyltransferase (C18:0) (EC 2.3.1.15), encoded by SPAR37_RS03525 and SPAR37_RS06780.
- 1-octadecanoyl-sn-glycerol 3-phosphate + Stearoyl-CoA (n-C18:0CoA) => CoA + 1,2-dioctadecanoyl-sn-glycerol 3-phosphate in the cytosol. stearoyl-1-acylglycerol-3-phosphate O-acyltransferase (EC 2.3.1.51), encoded by SPAR37_RS10630.
- CTP + H+ + 1,2-dioctadecanoyl-sn-glycerol 3-phosphate => CDP-1,2-dioctadecanoylglycerol + Diphosphate in the cytosol. CDP-diacylglycerol synthetase (n-C18:0) (EC 2.7.7.41), encoded by SPAR37_RS04630.
- CDP-1,2-dioctadecanoylglycerol + Glycerol 3-phosphate => CMP + H+ + Phosphatidylglycerophosphate (dioctadecanoyl, n-C18:0) in the cytosol. Phosphatidylglycerol synthase (n-C18:0) (EC 2.7.8.5), encoded by SPAR37_RS13865.
- H2O + Phosphatidylglycerophosphate (dioctadecanoyl, n-C18:0) => Phosphatidylglycerol (dioctadecanoyl, n-C18:0) + phosphate in the cytosol. phosphatidylglycerol phosphate phosphatase (n-C18:0) (EC 3.1.3.27), encoded by SPAR37_RS12135.
- CDP-1,2-dioctadecanoylglycerol + L-serine => CMP + H+ + phosphatidylserine (dioctadecanoyl, n-C18:0) in the cytosol. Phosphatidylserine syntase (n-C18:0) (EC 2.7.8.8), no gene assigned.
- H+ + phosphatidylserine (dioctadecanoyl, n-C18:0) => CO2 + phosphatidylethanolamine (dioctadecanoyl, n-C18:0) in the cytosol. Phosphatidylserine decarboxylase (n-C18:0) (EC 4.1.1.65), no gene assigned.
- H2O + 1,2-dioctadecanoyl-sn-glycerol 3-phosphate => 1,2-Diacyl-sn-glycerol (dioctadecanoyl, n-C18:0) + phosphate in the cytosol. Phosphatidate phosphatase (n-C18:0) (EC 3.1.3.4), no gene assigned.
- 1,2-Diacyl-sn-glycerol (dioctadecanoyl, n-C18:0) + ATP => ADP + H+ + 1,2-dioctadecanoyl-sn-glycerol 3-phosphate in the cytosol. diacylglycerol kinase (n-C18:0) (EC 2.7.1.107), encoded by SPAR37_RS07350.
- 1-octadecanoyl-sn-glycerol 3-phosphate + Octadecanoyl-ACP (n-C18:0ACP) => acyl carrier protein + 1,2-dioctadecanoyl-sn-glycerol 3-phosphate in the cytosol. 1-octadecanoyl-sn-glycerol 3-phosphate O-acyltransferase (n-C18:0) (EC 2.3.1.51), encoded by SPAR37_RS10630.
- Glycerol 3-phosphate + cis-octadec-11-enoyl-[acyl-carrier protein] (n-C18:1) => 1-octadec-11-enoyl-sn-glycerol 3-phosphate + acyl carrier protein in the cytosol. glycerol-3-phosphate acyltransferase (C18:1) (EC 2.3.1.15), encoded by SPAR37_RS06780 and SPAR37_RS03525.
- 1-octadec-11-enoyl-sn-glycerol 3-phosphate + cis-octadec-11-enoyl-[acyl-carrier protein] (n-C18:1) => acyl carrier protein + 1,2-dioctadec-11-enoyl-sn-glycerol 3-phosphate in the cytosol. 1-octadec-7-enoyl-sn-glycerol 3-phosphate O-acyltransferase (n-C18:1) (EC 2.3.1.51), encoded by SPAR37_RS10630.
- CTP + H+ + 1,2-dioctadec-11-enoyl-sn-glycerol 3-phosphate => CDP-1,2-dioctadec-11-enoylglycerol + Diphosphate in the cytosol. CDP-diacylglycerol synthetase (n-C18:1) (EC 2.7.7.41), encoded by SPAR37_RS04630.
- CDP-1,2-dioctadec-11-enoylglycerol + Glycerol 3-phosphate => CMP + H+ + Phosphatidylglycerophosphate (dioctadec-11-enoyl, n-C18:1) in the cytosol. Phosphatidylglycerol synthase (n-C18:1) (EC 2.7.8.5), encoded by SPAR37_RS13865.
- H2O + Phosphatidylglycerophosphate (dioctadec-11-enoyl, n-C18:1) => Phosphatidylglycerol (dioctadec-11-enoyl, n-C18:1) + phosphate in the cytosol. phosphatidylglycerol phosphate phosphatase (n-C18:1) (EC 3.1.3.27), encoded by SPAR37_RS12135.
- fa4coa,Anteiso-C15:0 CoA Anteisopentadecanoyl-CoA + Glycerol 3-phosphate + H+ => 1-anteisopentadecanoyl-sn-glycerol 3-phosphate (12-methyl-tetradecanoyl, anteiso-C15) + CoA in the cytosol. anteisopentadecanoyl-glycerol-3-phosphate O-acyltransferase (EC 2.3.1.15), encoded by SPAR37_RS06780 and SPAR37_RS03525.
- 1-anteisopentadecanoyl-sn-glycerol 3-phosphate (12-methyl-tetradecanoyl, anteiso-C15) + fa4coa,Anteiso-C15:0 CoA Anteisopentadecanoyl-CoA => CoA + H+ + 1,2-dianteisopentadecanoyl-sn-glycerol 3-phosphate (12-methyl-tetradecanoyl, anteiso-C15) in the cytosol. anteisopentadecanoyl-1-acylglycerol-3-phosphate O-acyltransferase (EC 2.3.1.51), encoded by SPAR37_RS10630.
- CTP + H+ + 1,2-dianteisopentadecanoyl-sn-glycerol 3-phosphate (12-methyl-tetradecanoyl, anteiso-C15) => CDP-1,2-dianteisopentadecanoylglycerol (12-methyl-tetradecanoyl, anteiso-C15) + Diphosphate in the cytosol. anteisopentadecanoyl-phosphatidate cytidylyltransferase (EC 2.7.7.41), encoded by SPAR37_RS04630.
- CDP-1,2-dianteisopentadecanoylglycerol (12-methyl-tetradecanoyl, anteiso-C15) + Glycerol 3-phosphate => CMP + H+ + Phosphatidylglycerophosphate (12-methyl-tetradecanoyl, anteiso-C15) in the cytosol. anteisopentadecanoyl-CDPdiacylglycerolsn-glycerol-3-phosphate 3-phosphatidyltransferase (EC 2.7.8.5), encoded by SPAR37_RS13865.
- H2O + Phosphatidylglycerophosphate (12-methyl-tetradecanoyl, anteiso-C15) => Phosphatidylglycerol (12-methyl-tetradecanoyl, anteiso-C15) + phosphate in the cytosol. anteisopentadecanoyl-Phosphatidylglycerophosphate phosphohydrolase (EC 3.1.3.27), encoded by SPAR37_RS12135.
- fa12coa,Anteiso-C17:0 CoA Anteisoheptadecanoyl-CoA + Glycerol 3-phosphate => 1-anteisoheptadecanoyl-sn-glycerol 3-phosphate (14-methyl-hexadecanoyl, anteiso-C17) + CoA in the cytosol. anteisoheptadecanoyl-glycerol-3-phosphate O-acyltransferase (EC 2.3.1.15), encoded by SPAR37_RS03525 and SPAR37_RS06780.
- 1-anteisoheptadecanoyl-sn-glycerol 3-phosphate (14-methyl-hexadecanoyl, anteiso-C17) + fa12coa,Anteiso-C17:0 CoA Anteisoheptadecanoyl-CoA => CoA + 1,2-dianteisoheptadecanoyl-sn-glycerol 3-phosphate (14-methyl-hexadecanoyl, anteiso-C17) in the cytosol. anteisoheptadecanoyl-1-acylglycerol-3-phosphate O-acyltransferase (EC 2.3.1.51), encoded by SPAR37_RS10630.
- CTP + H+ + 1,2-dianteisoheptadecanoyl-sn-glycerol 3-phosphate (14-methyl-hexadecanoyl, anteiso-C17) => CDP-1,2-dianteisoheptadecanoylglycerol (14-methyl-hexadecanoyl, anteiso-C17) + Diphosphate in the cytosol. anteisoheptadecanoyl-phosphatidate cytidylyltransferase (EC 2.7.7.41), encoded by SPAR37_RS04630.
- CDP-1,2-dianteisoheptadecanoylglycerol (14-methyl-hexadecanoyl, anteiso-C17) + Glycerol 3-phosphate => CMP + H+ + Phosphatidylglycerophosphate (14-methyl-hexadecanoyl, anteiso-C17) in the cytosol. anteisoheptadecanoyl-CDPdiacylglycerolsn-glycerol-3-phosphate 3-phosphatidyltransferase (EC 2.7.8.5), encoded by SPAR37_RS13865.
- H2O + Phosphatidylglycerophosphate (14-methyl-hexadecanoyl, anteiso-C17) => Phosphatidylglycerol (14-methyl-hexadecanoyl, anteiso-C17) + phosphate in the cytosol. anteisoheptadecanoyl-Phosphatidylglycerophosphate phosphohydrolase (EC 3.1.3.27), encoded by SPAR37_RS12135.
- CDP-1,2-dianteisoheptadecanoylglycerol (14-methyl-hexadecanoyl, anteiso-C17) + L-serine => CMP + H+ + Phosphatidylserine (14-methyl-hexadecanoyl, anteiso-C17) in the cytosol. anteisoheptadecanoyl-CDPdiacylglycerol-serine O-phosphatidyltransferase (EC 2.7.8.8), no gene assigned.
- H+ + Phosphatidylserine (14-methyl-hexadecanoyl, anteiso-C17) => CO2 + Phosphatidylethanolamine (14-methyl-hexadecanoyl, anteiso-C17) in the cytosol. anteisoheptadecanoyl-phosphatidylserine decarboxylase (EC 4.1.1.65), no gene assigned.
- H2O + 1,2-dianteisoheptadecanoyl-sn-glycerol 3-phosphate (14-methyl-hexadecanoyl, anteiso-C17) => 1,2-Dianteisoheptadecanoyl-sn-glycerol + phosphate in the cytosol. anteisoheptadecanoyl-phosphatidic acid phosphatase (EC 3.1.3.4), no gene assigned.
- 1,2-Dianteisoheptadecanoyl-sn-glycerol + UDPglucose <=> H+ + Monoglucosyl-1,2 dianteisoheptadecanoylglycerol + UDP in the cytosol. anteisoheptadecanoyl-UDP-glucosyltransferase (monoglucosyl), no gene assigned.
- Monoglucosyl-1,2 dianteisoheptadecanoylglycerol + UDPglucose <=> Diglucosyl-1,2 dianteisoheptadecanoylglycerol + H+ + UDP in the cytosol. anteisoheptadecanoyl-UDP-glucosyltransferase (diglucosyl), no gene assigned.
- 1,2-Dianteisoheptadecanoyl-sn-glycerol + ATP => ADP + H+ + 1,2-dianteisoheptadecanoyl-sn-glycerol 3-phosphate (14-methyl-hexadecanoyl, anteiso-C17) in the cytosol. anteisoheptadecanoyl-Diacylglycerol kinase (EC 2.7.1.107), encoded by SPAR37_RS07350.
- Glycerol 3-phosphate + H+ + fa1coa,Iso-C14:0 CoA Isotetradecanoyl-CoA => 1-isotetradecanoyl-sn-glycerol 3-phosphate (12-methyl-tridecanoyl, iso-C14) + CoA in the cytosol. isotetradecanoyl-glycerol-3-phosphate O-acyltransferase (EC 2.3.1.15), encoded by SPAR37_RS03525 and SPAR37_RS06780.
- 1-isotetradecanoyl-sn-glycerol 3-phosphate (12-methyl-tridecanoyl, iso-C14) + fa1coa,Iso-C14:0 CoA Isotetradecanoyl-CoA => CoA + H+ + 1,2-diisotetradecanoyl-sn-glycerol 3-phosphate (12-methyl-tridecanoyl, iso-C14) in the cytosol. isotetradecanoyl-1-acylglycerol-3-phosphate O-acyltransferase (EC 2.3.1.51), encoded by SPAR37_RS10630.
- CTP + H+ + 1,2-diisotetradecanoyl-sn-glycerol 3-phosphate (12-methyl-tridecanoyl, iso-C14) => CDP-1,2-diisotetradecanoylglycerol (12-methyl-tridecanoyl, iso-C14) + Diphosphate in the cytosol. isotetradecanoyl-phosphatidate cytidylyltransferase (EC 2.7.7.41), encoded by SPAR37_RS04630.
- CDP-1,2-diisotetradecanoylglycerol (12-methyl-tridecanoyl, iso-C14) + Glycerol 3-phosphate => CMP + H+ + Phosphatidylglycerophosphate (12-methyltridecanoyl, iso-C14) in the cytosol. isotetradecanoyl-CDPdiacylglycerolsn-glycerol-3-phosphate 3-phosphatidyltransferase (EC 2.7.8.5), encoded by SPAR37_RS13865.
- H2O + Phosphatidylglycerophosphate (12-methyltridecanoyl, iso-C14) => Phosphatidylglycerol (12-methyltridecanoyl, iso-C14) + phosphate in the cytosol. isotetradecanoyl-Phosphatidylglycerophosphate phosphohydrolase (EC 3.1.3.27), encoded by SPAR37_RS12135.
- Glycerol 3-phosphate + H+ + fa3coa,Iso-C15:0 CoA Isopentadecanoyl-CoA => 1-isopentadecanoyl-sn-glycerol 3-phosphate (13-methyl-tetradecanoyl, iso-C15) + CoA in the cytosol. isopentadecanoyl-glycerol-3-phosphate O-acyltransferase (EC 2.3.1.15), encoded by SPAR37_RS06780 and SPAR37_RS03525.
- 1-isopentadecanoyl-sn-glycerol 3-phosphate (13-methyl-tetradecanoyl, iso-C15) + fa3coa,Iso-C15:0 CoA Isopentadecanoyl-CoA => CoA + H+ + 1,2-diisopentadecanoyl-sn-glycerol 3-phosphate (13-methyl-tetradecanoyl, iso-C15) in the cytosol. isopentadecanoyl-1-acylglycerol-3-phosphate O-acyltransferase (EC 2.3.1.51), encoded by SPAR37_RS10630.
- CTP + H+ + 1,2-diisopentadecanoyl-sn-glycerol 3-phosphate (13-methyl-tetradecanoyl, iso-C15) => CDP-1,2-diisopentadecanoylglycerol (13-methyl-tetradecanoyl, iso-C15) + Diphosphate in the cytosol. isopentadecanoyl-phosphatidate cytidylyltransferase (EC 2.7.7.41), encoded by SPAR37_RS04630.
- CDP-1,2-diisopentadecanoylglycerol (13-methyl-tetradecanoyl, iso-C15) + Glycerol 3-phosphate => CMP + H+ + Phosphatidylglycerophosphate (13-methyltetradecanoyl, iso-C15) in the cytosol. isopentadecanoyl-CDPdiacylglycerolsn-glycerol-3-phosphate 3-phosphatidyltransferase (EC 2.7.8.5), encoded by SPAR37_RS13865.
- H2O + Phosphatidylglycerophosphate (13-methyltetradecanoyl, iso-C15) => Phosphatidylglycerol (13-methyltetradecanoyl, iso-C15) + phosphate in the cytosol. isopentadecanoyl-Phosphatidylglycerophosphate phosphohydrolase (EC 3.1.3.27), encoded by SPAR37_RS12135.
- Glycerol 3-phosphate + H+ + fa6coa,Iso-C16:0 CoA Isohexadecanoyl-CoA => 1-isohexadecanoyl-sn-glycerol 3-phosphate (14-methyl-pentadecanoyl, iso-C16) + CoA in the cytosol. isohexadecanoyl-glycerol-3-phosphate O-acyltransferase (EC 2.3.1.15), encoded by SPAR37_RS03525 and SPAR37_RS06780.
- 1-isohexadecanoyl-sn-glycerol 3-phosphate (14-methyl-pentadecanoyl, iso-C16) + fa6coa,Iso-C16:0 CoA Isohexadecanoyl-CoA => CoA + H+ + 1,2-diisohexadecanoyl-sn-glycerol 3-phosphate (14-methyl-pentadecanoyl, iso-C16) in the cytosol. isohexadecanoyl-1-acylglycerol-3-phosphate O-acyltransferase (EC 2.3.1.51), encoded by SPAR37_RS10630.
- CTP + H+ + 1,2-diisohexadecanoyl-sn-glycerol 3-phosphate (14-methyl-pentadecanoyl, iso-C16) => CDP-1,2-diisohexadecanoylglycerol (14-methyl-pentadecanoyl, iso-C16) + Diphosphate in the cytosol. isohexadecanoyl-phosphatidate cytidylyltransferase (EC 2.7.7.41), encoded by SPAR37_RS04630.
- CDP-1,2-diisohexadecanoylglycerol (14-methyl-pentadecanoyl, iso-C16) + Glycerol 3-phosphate => CMP + H+ + Phosphatidylglycerophosphate (14-methylpentadecanoyl, iso-C16) in the cytosol. isohexadecanoyl-CDPdiacylglycerolsn-glycerol-3-phosphate 3-phosphatidyltransferase (EC 2.7.8.5), encoded by SPAR37_RS13865.
- H2O + Phosphatidylglycerophosphate (14-methylpentadecanoyl, iso-C16) => Phosphatidylglycerol (14-methylpentadecanoyl, iso-C16) + phosphate in the cytosol. isohexadecanoyl-Phosphatidylglycerophosphate phosphohydrolase (EC 3.1.3.27), encoded by SPAR37_RS12135.
- Glycerol 3-phosphate + fa11coa, Iso-C17:0 CoA Isoheptadecanoyl-CoA => 1-isoheptadecanoyl-sn-glycerol 3-phosphate (15-methyl-hexadecanoyl, iso-C17) + CoA in the cytosol. isoheptadecanoyl-glycerol-3-phosphate O-acyltransferase (EC 2.3.1.15), encoded by SPAR37_RS03525 and SPAR37_RS06780.
- 1-isoheptadecanoyl-sn-glycerol 3-phosphate (15-methyl-hexadecanoyl, iso-C17) + fa11coa, Iso-C17:0 CoA Isoheptadecanoyl-CoA => CoA + 1,2-diisoheptadecanoyl-sn-glycerol 3-phosphate (15-methyl-hexadecanoyl, iso-C17) in the cytosol. isoheptadecanoyl-1-acylglycerol-3-phosphate O-acyltransferase (EC 2.3.1.51), encoded by SPAR37_RS10630.
- CTP + H+ + 1,2-diisoheptadecanoyl-sn-glycerol 3-phosphate (15-methyl-hexadecanoyl, iso-C17) => CDP-1,2-diisoheptadecanoylglycerol (15-methyl-hexadecanoyl, iso-C17) + Diphosphate in the cytosol. isoheptadecanoyl-phosphatidate cytidylyltransferase (EC 2.7.7.41), encoded by SPAR37_RS04630.
- CDP-1,2-diisoheptadecanoylglycerol (15-methyl-hexadecanoyl, iso-C17) + Glycerol 3-phosphate => CMP + H+ + Phosphatidylglycerophosphate (15-methyl-hexadecanoyl, iso-C17) in the cytosol. isoheptadecanoyl-CDPdiacylglycerolsn-glycerol-3-phosphate 3-phosphatidyltransferase (EC 2.7.8.5), encoded by SPAR37_RS13865.
- H2O + Phosphatidylglycerophosphate (15-methyl-hexadecanoyl, iso-C17) => Phosphatidylglycerol (15-methyl-hexadecanoyl, iso-C17) + phosphate in the cytosol. isoheptadecanoyl-Phosphatidylglycerophosphate phosphohydrolase (EC 3.1.3.27), encoded by SPAR37_RS12135.
- CDP-1,2-diisoheptadecanoylglycerol (15-methyl-hexadecanoyl, iso-C17) + L-serine => CMP + H+ + Phosphatidylserine (15-methyl-hexadecanoyl, iso-C17) in the cytosol. isoheptadecanoyl-CDPdiacylglycerol-serine O-phosphatidyltransferase (EC 2.7.8.8), no gene assigned.
- H+ + Phosphatidylserine (15-methyl-hexadecanoyl, iso-C17) => CO2 + Phosphatidylethanolamine (15-methyl-hexadecanoyl, iso-C17) in the cytosol. isoheptadecanoyl-phosphatidylserine decarboxylase (EC 4.1.1.65), no gene assigned.
- H2O + 1,2-diisoheptadecanoyl-sn-glycerol 3-phosphate (15-methyl-hexadecanoyl, iso-C17) => 1,2-Diisoheptadecanoyl-sn-glycerol + phosphate in the cytosol. isoheptadecanoyl-phosphatidic acid phosphatase (EC 3.1.3.4), no gene assigned.
- 1,2-Diisoheptadecanoyl-sn-glycerol + ATP => ADP + H+ + 1,2-diisoheptadecanoyl-sn-glycerol 3-phosphate (15-methyl-hexadecanoyl, iso-C17) in the cytosol. isoheptadecanoyl-Diacylglycerol kinase (EC 2.7.1.107), encoded by SPAR37_RS07350.
- CTP + Glycerol 3-phosphate + H+ => CDPglycerol + Diphosphate in the cytosol. glycerol-3-phosphate cytidylyltransferase (EC 2.7.7.39), no gene assigned.
- Glycerol 3-phosphate + NAD+ <=> Dihydroxyacetone phosphate + H+ + NADH in the cytosol. Glycerol-3-Phosphate Dehydrogenase (NAD) (EC 1.1.1.94), encoded by SPAR37_RS13205.
- Glycerol 3-phosphate + NADP+ => Dihydroxyacetone phosphate + H+ + NADPH in the cytosol. glycerol-3-phosphate dehydrogenase (NADP) (EC 1.1.1.94), encoded by SPAR37_RS13205.
- Glycerol 3-phosphate + O2 => Dihydroxyacetone phosphate + Hydrogen peroxide in the cytosol. glycerol 3 phosphate oxidase (EC 1.1.3.21), encoded by SPAR37_RS13675.
- Acetyl-CoA + H2O + 2,3,4,5-Tetrahydrodipicolinate <=> N Acetyl L 2 amino 6 oxopimelate + CoA in the cytosol. apolipoprotein N acyl transferase (EC 2.3.1.-), encoded by 760778.3.20.peg.
- 1,2-Diacyl-sn-glycerol (didodecanoyl, n-C12:0) + ATP => ADP + H+ + 1,2-didodecanoyl-sn-glycerol 3-phosphate in the cytosol. diacylglycerol kinase (n-C12:0) (EC 2.7.1.107), encoded by SPAR37_RS07350.
- 1,2-Diacyl-sn-glycerol (ditetradecanoyl, n-C14:0) + ATP => ADP + H+ + 1,2-ditetradecanoyl-sn-glycerol 3-phosphate in the cytosol. diacylglycerol kinase (n-C14:0) (EC 2.7.1.107), encoded by SPAR37_RS07350.
- 1,2-Diacyl-sn-glycerol (ditetradec-7-enoyl, n-C14:1) + ATP => ADP + H+ + 1,2-ditetradec-7-enoyl-sn-glycerol 3-phosphate in the cytosol. diacylglycerol kinase (n-C14:1) (EC 2.7.1.107), encoded by SPAR37_RS07350.
- 1,2-Diacyl-sn-glycerol (dihexadecanoyl, n-C16:0) + ATP => ADP + H+ + 1,2-dihexadecanoyl-sn-glycerol 3-phosphate in the cytosol. diacylglycerol kinase (n-C16:0) (EC 2.7.1.107), encoded by SPAR37_RS07350.
- 1,2-Diacyl-sn-glycerol (dihexadec-9-enoyl, n-C16:1) + ATP => ADP + H+ + 1,2-dihexadec-9-enoyl-sn-glycerol 3-phosphate in the cytosol. diacylglycerol kinase (n-C16:1) (EC 2.7.1.107), encoded by SPAR37_RS07350.
- 1,2-Diacyl-sn-glycerol (dioctadec-11-enoyl, n-C18:1) + ATP => ADP + H+ + 1,2-dioctadec-11-enoyl-sn-glycerol 3-phosphate in the cytosol. diacylglycerol kinase (n-C18:1) (EC 2.7.1.107), encoded by SPAR37_RS07350.
- sn-Glycero-3-phosphocholine + H2O => Choline + Glycerol 3-phosphate + H+ in the cytosol. Glycerophosphodiester Phosphodiesterase (Glycerophosphocholine) (EC 3.1.4.2, 3.1.4.46), encoded by SPAR37_RS12190 or SPAR37_RS07475.
- sn-Glycero-3-phosphoethanolamine + H2O => Ethanolamine + Glycerol 3-phosphate + H+ in the cytosol. Glycerophosphodiester phosphodiesterase (Glycerophosphoethanolamine) (EC 3.1.4.46), encoded by SPAR37_RS12190 or SPAR37_RS07475.
- Glycerophosphoglycerol + H2O => Glycerol 3-phosphate + Glycerol + H+ in the cytosol. Glycerophosphodiester phosphodiesterase (Glycerophosphoglycerol) (EC 3.1.4.46), encoded by SPAR37_RS12190 or SPAR37_RS07475.
- 1,2-Dianteisopentadecanoyl-sn-glycerol + ATP => ADP + H+ + 1,2-dianteisopentadecanoyl-sn-glycerol 3-phosphate (12-methyl-tetradecanoyl, anteiso-C15) in the cytosol. anteisopentadecanoyl-Diacylglycerol kinase (EC 2.7.1.107), encoded by SPAR37_RS07350.
- 1,2-Diisohexadecanoyl-sn-glycerol + ATP => ADP + H+ + 1,2-diisohexadecanoyl-sn-glycerol 3-phosphate (14-methyl-pentadecanoyl, iso-C16) in the cytosol. isohexadecanoyl-Diacylglycerol kinase (EC 2.7.1.107), encoded by SPAR37_RS07350.
- 1,2-Diisopentadecanoyl-sn-glycerol + ATP => ADP + H+ + 1,2-diisopentadecanoyl-sn-glycerol 3-phosphate (13-methyl-tetradecanoyl, iso-C15) in the cytosol. isopentadecanoyl-Diacylglycerol kinase (EC 2.7.1.107), encoded by SPAR37_RS07350.
- 1,2-Diisotetradecanoyl-sn-glycerol + ATP => ADP + H+ + 1,2-diisotetradecanoyl-sn-glycerol 3-phosphate (12-methyl-tridecanoyl, iso-C14) in the cytosol. isotetradecanoyl-Diacylglycerol kinase (EC 2.7.1.107), encoded by SPAR37_RS07350.